Butanoate metabolism in Paenibacillus odorifer
Subsystem of KBase model GCF_000758725.1, a genome-scale metabolic model of Paenibacillus odorifer. It holds 3 reactions and 5 genes.
The model file names no subsystems; reactions are grouped by the subsystem or pathway that their identifiers have in BiGG, VMH, KEGG or MetaCyc, so a group may be only a fragment of its pathway.

reaction | equation | compartment | EC | gene rule | PMID
rxn02112_c0: (R,R)-Butane-2,3-diol:NAD+ oxidoreductase | NAD + BDOH <-> NADH + H+ + ACTN | cytosol | 1.1.1.4 | PODO_RS13895 | -
rxn02527_c0: rxn02527 | NADH + H+ + Butanal <-> NAD + n-Butanol | cytosol | 1.1.1.- | PODO_RS07965 | -
rxn00988_c0: Acetoacetate:CoA ligase (AMP-forming) | ATP + CoA + Acetoacetate -> PPi + AMP + H+ + Acetoacetyl-CoA | cytosol | 6.2.1.16 | PODO_RS05900 and PODO_RS22160 and PODO_RS11285 | -

Genes: PODO_RS13895, PODO_RS07965, PODO_RS05900, PODO_RS22160, PODO_RS11285